Pathway: Phenylalanine, tyrosine and tryptophan biosynthesis - Diaphorobacter sp. LI3
KEGG pathway dil00400
Organism: Diaphorobacter sp. LI3
Projected from a reference pathway through KEGG orthologs, so not all of it need apply to this organism.
Only part of this genome's gene assignments is listed here.
Class: Metabolism > Amino acid metabolism

Reactions:
* 2-Dehydro-3-deoxy-D-arabino-heptonate 7-phosphate => 3-Dehydroquinate. 2-Dehydro-3-deoxy-D-arabino-heptonate 7-phosphate <=> 3-Dehydroquinate + Orthophosphate (R03083, EC 4.2.3.4). Catalysed by 3-dehydroquinate synthase: aroB (MRB47_16790).
